# Metabolic pathways - Natrarchaeobaculum aegyptiacum (part 6 of 6)
KEGG pathway naj01100
Organism: Natrarchaeobaculum aegyptiacum (Prokaryotes > Archaea > Methanobacteriota > Natrarchaeobaculum)
Derived from the reference map by orthology, which does not show that the pathway is active here.

Further reactions
- L-Arabinose <=> L-Arabinono-1,4-lactone. L-Arabinose + NAD+ <=> L-Arabinono-1,4-lactone + NADH + H+ (R01757, EC 1.1.1.376). Catalysed by L-arabinose 1-dehydrogenase [NAD(P)+]: B1756_18050.
- L-Arabinose <=> L-Arabinono-1,4-lactone. L-Arabinose + NADP+ <=> L-Arabinono-1,4-lactone + NADPH + H+ (R10787, EC 1.1.1.376). Catalysed by L-arabinose 1-dehydrogenase [NAD(P)+]: B1756_18050.
- Adenosyl cobyrinate hexaamide <=> Adenosyl cobinamide. Adenosyl cobyrinate hexaamide + (R)-1-Aminopropan-2-ol <=> Adenosyl cobinamide + H2O (R05226, EC 3.5.1.90). Catalysed by adenosylcobinamide hydrolase: B1756_03160.
- Indole-3-acetaldehyde <=> Indole-3-acetate. Indole-3-acetaldehyde + NAD+ + H2O <=> Indole-3-acetate + NADH + H+ (R02678, EC 1.2.1.3). Catalysed by aldehyde dehydrogenase (NAD+): B1756_02610, B1756_07100, B1756_14040, B1756_15975, B1756_18505.
- (Indol-3-yl)acetamide <=> Indole-3-acetate. (Indol-3-yl)acetamide + H2O <=> Indole-3-acetate + Ammonia (R03096, EC 3.5.1.4). Catalysed by amidase: amiE, B1756_01010, B1756_07035, B1756_15990.
- 3-Indoleacetonitrile <=> Indole-3-acetate. 3-Indoleacetonitrile + 2 H2O <=> Indole-3-acetate + Ammonia (R03093, EC 3.5.5.1). Catalysed by nitrilase: B1756_18010.
- 4-Hydroxybenzoyl-CoA <=> 4-Hydroxybenzoate. 4-Hydroxybenzoyl-CoA + H2O <=> 4-Hydroxybenzoate + CoA (R01301, EC 3.1.2.23). Catalysed by 4-hydroxybenzoyl-CoA thioesterase: B1756_12970.
- Phenylacetyl-CoA <=> Phenylacetic acid. Phenylacetyl-CoA + H2O <=> Phenylacetic acid + CoA (R09840, EC 3.1.2.-). Catalysed by acyl-CoA thioesterase: B1756_09055.
- 3-Hydroxyanthranilate <=> Cinnavalininate. 2 3-Hydroxyanthranilate + 4 Oxygen <=> Cinnavalininate + 2 Superoxide + 2 Hydrogen peroxide + 2 H+ (R02670, EC 1.11.1.21). Catalysed by catalase-peroxidase: B1756_16815.
- Nicotinate D-ribonucleotide <=> Nicotinate. Nicotinate D-ribonucleotide + Diphosphate + ADP + Orthophosphate <=> Nicotinate + 5-Phospho-alpha-D-ribose 1-diphosphate + ATP + H2O + H+ (R01724, EC 6.3.4.21). Catalysed by nicotinate phosphoribosyltransferase: B1756_07450, B1756_15885.
- Nicotinate D-ribonucleotide <=> Nicotinate D-ribonucleoside. Nicotinate D-ribonucleotide + H2O <=> Nicotinate D-ribonucleoside + Orthophosphate (R03346, EC 3.1.3.5). Catalysed by 5'/3'-nucleotidase: B1756_16555, B1756_18410.
- NAD+ <=> NADP+. ATP + NAD+ <=> ADP + NADP+ (R00104, EC 2.7.1.23). Catalysed by NAD+ kinase: B1756_07055, B1756_17990.
- NAD+ <=> Nicotinamide. NAD+ + Histone N6-acetyl-L-lysine + H2O <=> Nicotinamide + Histone-L-lysine + O-Acetyl-ADP-ribose + H+ (R10633, EC 2.3.1.286). Catalysed by NAD-dependent protein deacetylase/lipoamidase: B1756_03690, B1756_12320.
- NAD+ <=> Nicotinamide. NAD+ + Protein N6-acetyl-L-lysine + H2O <=> Nicotinamide + Protein lysine + O-Acetyl-ADP-ribose + H+ (R10634, EC 2.3.1.286). Catalysed by NAD-dependent protein deacetylase/lipoamidase: B1756_03690, B1756_12320.
- dGDP <=> dGTP. dGTP + Pyruvate <=> dGDP + Phosphoenolpyruvate (R01858, EC 2.7.1.40). Catalysed by pyruvate kinase: B1756_04820.
- dCDP <=> dCMP. ATP + dCMP <=> ADP + dCDP (R01665, EC 2.7.4.25). Catalysed by CMP/dCMP kinase: B1756_02095.
- L-Alanine <=> Pyruvate. L-Alanine + NAD+ + H2O <=> Pyruvate + Ammonia + NADH + H+ (R00396, EC 1.4.1.1). Catalysed by alanine dehydrogenase: B1756_07385.
- Formate <=> CO2. Formate + Coenzyme F420 <=> CO2 + Reduced coenzyme F420 (R10797, EC 1.17.98.3). Catalysed by formate dehydrogenase (coenzyme F420) alpha subunit: B1756_07310, B1756_16645.
- N(omega)-Hydroxyarginine <=> Nitric oxide. 2 N(omega)-Hydroxyarginine + Reduced flavodoxin + 2 Oxygen <=> 2 L-Citrulline + 2 Nitric oxide + Oxidized flavodoxin + 2 H2O (R11713, EC 1.14.14.47). Catalysed by nitric-oxide synthase, bacterial: B1756_12305.
- 4-Guanidinobutanamide <=> 4-Guanidinobutanoate. 4-Guanidinobutanamide + H2O <=> 4-Guanidinobutanoate + Ammonia (R03180, EC 3.5.1.4). Catalysed by amidase: amiE, B1756_01010, B1756_07035, B1756_15990.
- L-Arginine <=> N(omega)-Hydroxyarginine. 2 L-Arginine + 2 Reduced flavodoxin + 2 Oxygen <=> 2 N(omega)-Hydroxyarginine + 2 Oxidized flavodoxin + 2 H2O (R11712, EC 1.14.14.47). Catalysed by nitric-oxide synthase, bacterial: B1756_12305.
- L-Citrulline <=> L-Arginine. 2 L-Arginine + 3 Reduced flavodoxin + 4 Oxygen <=> 2 L-Citrulline + 2 Nitric oxide + 3 Oxidized flavodoxin + 4 H2O (R11711, EC 1.14.14.47). Catalysed by nitric-oxide synthase, bacterial: B1756_12305.
- Indole <=> L-Tryptophan. L-Serine + Indole <=> L-Tryptophan + H2O (R00674, EC 4.2.1.20). Catalysed by tryptophan synthase alpha chain: B1756_17150; tryptophan synthase beta chain: B1756_03375, B1756_17145.
- O-Phospho-L-serine <=> L-Cysteine. O-Phospho-L-serine + Hydrogen sulfide <=> L-Cysteine + Orthophosphate (R07274, EC 2.5.1.47). Catalysed by cysteine synthase: B1756_18180.
- Thiamine <=> 5-(2-Hydroxyethyl)-4-methylthiazole + 4-Amino-5-hydroxymethyl-2-methylpyrimidine. Thiamine + H2O <=> 4-Amino-5-hydroxymethyl-2-methylpyrimidine + 5-(2-Hydroxyethyl)-4-methylthiazole + H+ (R02133, EC 3.5.99.2). Catalysed by thiaminase (transcriptional activator TenA): B1756_11095.
- 4-Amino-5-aminomethyl-2-methylpyrimidine <=> 4-Amino-5-hydroxymethyl-2-methylpyrimidine. 4-Amino-5-aminomethyl-2-methylpyrimidine + H2O <=> 4-Amino-5-hydroxymethyl-2-methylpyrimidine + Ammonia (R09993, EC 3.5.99.2). Catalysed by thiaminase (transcriptional activator TenA): B1756_11095.
- Thymidine <=> dTMP. dTMP + H2O <=> Thymidine + Orthophosphate (R01569, EC 3.1.3.5, 3.1.3.-). Catalysed by 5'/3'-nucleotidase: B1756_16555, B1756_18410; pyrimidine 5'-nucleotidase: B1756_11625.
- Toluene <=> 4-Cresol. Toluene + NADH + H+ + Oxygen <=> 4-Cresol + NAD+ + H2O (R05666, EC 1.14.13.236). Catalysed by toluene monooxygenase system protein A: B1756_14085; toluene monooxygenase system protein B: B1756_14060; toluene monooxygenase system ferredoxin subunit: B1756_14065; toluene monooxygenase system protein D: B1756_14070; toluene monooxygenase system protein E: B1756_14075.
- 7,8-Diaminononanoate <=> 8-Amino-7-(carboxyamino)nonanoate. 7,8-Diaminononanoate + CO2 <=> 8-Amino-7-(carboxyamino)nonanoate (R12933, EC 6.3.3.3). Catalysed by dethiobiotin synthetase: B1756_14340.
- 3-Oxopimeloyl-CoA <=> Glutaryl-CoA. 3-Oxopimeloyl-CoA + CoA <=> Glutaryl-CoA + Acetyl-CoA (R05586, EC 2.3.1.16). Catalysed by acetyl-CoA acyltransferase: B1756_09100, B1756_12805, B1756_13610, B1756_14160.
- Biotin <=> Biotinyl-5'-AMP. ATP + Biotin <=> Diphosphate + Biotinyl-5'-AMP (R01074, EC 6.3.4.15). Catalysed by BirA family transcriptional regulator, biotin operon repressor / biotin---[acetyl-CoA-carboxylase] ligase: B1756_13170.
- Biotinyl-5'-AMP <=> Holo-[carboxylase]. Biotinyl-5'-AMP + Apo-[carboxylase] <=> AMP + Holo-[carboxylase] (R05145, EC 6.3.4.15). Catalysed by BirA family transcriptional regulator, biotin operon repressor / biotin---[acetyl-CoA-carboxylase] ligase: B1756_13170.
- Urea <=> HCO3-. Urea + 2 H2O <=> HCO3- + 2 Ammonia (R13420, EC 3.5.1.5). Catalysed by urease subunit alpha: B1756_02805, B1756_02810; urease subunit beta: B1756_02800.
- HCO3- <=> CO2. HCO3- + H+ <=> CO2 + H2O (R10092, EC 4.2.1.1). Catalysed by carbonic anhydrase: B1756_05500.
- S-Adenosyl-L-homocysteine <=> S-Inosyl-L-homocysteine. S-Adenosyl-L-homocysteine + H2O <=> S-Inosyl-L-homocysteine + Ammonia (R00193, EC 3.5.4.28). Catalysed by 5-methylthioadenosine/S-adenosylhomocysteine deaminase: B1756_08965.
- 4a-Hydroxytetrahydrobiopterin <=> Dihydrobiopterin. 4a-Hydroxytetrahydrobiopterin <=> Dihydrobiopterin + H2O (R04734, EC 4.2.1.96). Catalysed by 4a-hydroxytetrahydrobiopterin dehydratase: B1756_11825.
- Tetrahydrobiopterin <=> 7,8-Dihydrobiopterin. Tetrahydrobiopterin + NADP+ <=> 7,8-Dihydrobiopterin + NADPH + H+ (R11765, EC 1.5.1.3). Catalysed by dihydrofolate reductase: B1756_18145.
- Reduced FMN <=> Dimethylbenzimidazole. Reduced FMN + Oxygen <=> Dimethylbenzimidazole + D-Erythrose 4-phosphate + H2O (R09083, EC 1.13.11.79). Catalysed by 5,6-dimethylbenzimidazole synthase: B1756_13280.
- S-(Hydroxymethyl)glutathione <=> S-Formylglutathione. S-(Hydroxymethyl)glutathione + NAD+ <=> S-Formylglutathione + NADH + H+ (R06983, EC 1.1.1.284). Catalysed by S-(hydroxymethyl)glutathione dehydrogenase / alcohol dehydrogenase: B1756_02630.
- Molybdoenzyme molybdenum cofactor <=> Guanylyl molybdenum cofactor. Molybdoenzyme molybdenum cofactor + GTP <=> Guanylyl molybdenum cofactor + Diphosphate (R11581, EC 2.7.7.77). Catalysed by molybdenum cofactor guanylyltransferase: B1756_00605.
- Propanoate <=> Propanoyl-CoA. ATP + Propanoate + CoA <=> ADP + Orthophosphate + Propanoyl-CoA (R00920, EC 6.2.1.13). Catalysed by acetate---CoA ligase (ADP-forming) subunit alpha: B1756_12955; acetate---CoA ligase (ADP-forming) subunit beta: B1756_12950; acetate---CoA ligase (ADP-forming): B1756_00250.
- Propanoate <=> Propanoyl-CoA. ATP + Propanoate + CoA <=> AMP + Diphosphate + Propanoyl-CoA (R00925, EC 6.2.1.1). Catalysed by acetyl-CoA synthetase: B1756_00615, B1756_02050, B1756_06665, B1756_12140, B1756_12150, B1756_13930, B1756_14135.
- myo-Inositol 4-phosphate <=> myo-Inositol. myo-Inositol 4-phosphate + H2O <=> myo-Inositol + Orthophosphate (R01186, EC 3.1.3.25). Catalysed by myo-inositol-1(or 4)-monophosphatase: B1756_11810, B1756_16535.
- 4-Aminobutyraldehyde <=> 4-Aminobutanoate. 4-Aminobutyraldehyde + NADP+ + H2O <=> 4-Aminobutanoate + NADPH + H+ (R01986, EC 1.2.1.3). Catalysed by aldehyde dehydrogenase (NAD+): B1756_02610, B1756_07100, B1756_14040, B1756_15975, B1756_18505.
- 4-Aminobutyraldehyde <=> 4-Aminobutanoate. 4-Aminobutyraldehyde + NAD+ + H2O <=> 4-Aminobutanoate + NADH + H+ (R02549, EC 1.2.1.3). Catalysed by aldehyde dehydrogenase (NAD+): B1756_02610, B1756_07100, B1756_14040, B1756_15975, B1756_18505.
- 3,4-Dihydroxymandelaldehyde <=> 3,4-Dihydroxyphenylethyleneglycol. 3,4-Dihydroxyphenylethyleneglycol + NAD+ <=> 3,4-Dihydroxymandelaldehyde + NADH + H+ (R04880, EC 1.1.1.1). Catalysed by S-(hydroxymethyl)glutathione dehydrogenase / alcohol dehydrogenase: B1756_02630.
- Creatinine <=> Creatine. Creatinine + H2O <=> Creatine (R01884, EC 3.5.2.10). Catalysed by creatinine amidohydrolase: B1756_06430.
- N-Methylhydantoin <=> N-Carbamoylsarcosine. ATP + N-Methylhydantoin + 2 H2O <=> ADP + Orthophosphate + N-Carbamoylsarcosine (R03187, EC 3.5.2.14). Catalysed by N-methylhydantoinase A: B1756_06050; N-methylhydantoinase B: B1756_06055.
- sn-Glycerol 3-phosphate <=> Glycerol. ATP + Glycerol <=> ADP + sn-Glycerol 3-phosphate (R00847, EC 2.7.1.30). Catalysed by glycerol kinase: B1756_12425.
- sn-Glycerol 3-phosphate <=> Glycerone phosphate. sn-Glycerol 3-phosphate + FAD <=> Glycerone phosphate + FADH2 (R00848, EC 1.1.5.3). Catalysed by glycerol-3-phosphate dehydrogenase: B1756_12430; glycerol-3-phosphate dehydrogenase subunit B: B1756_12435; glycerol-3-phosphate dehydrogenase subunit C: B1756_12440.
- CDP-diacylglycerol <=> Phosphatidylglycerophosphate. CDP-diacylglycerol + sn-Glycerol 3-phosphate <=> CMP + Phosphatidylglycerophosphate (R01801, EC 2.7.8.5). Catalysed by CDP-diacylglycerol---glycerol-3-phosphate 3-phosphatidyltransferase: B1756_05710.
- Cardiolipin <=> Phosphatidylglycerol. 2 Phosphatidylglycerol <=> Cardiolipin + Glycerol (R07390, EC 2.7.8.-). Catalysed by cardiolipin synthase A/B: B1756_01755.
- D-Glucose 6-phosphate <=> D-Glucose. ATP + D-Glucose <=> ADP + D-Glucose 6-phosphate (R00299, EC 2.7.1.2). Catalysed by glucokinase: B1756_17790.
- D-Glucose 6-phosphate <=> D-Fructose 6-phosphate (R00771, EC 5.3.1.9). Catalysed by glucose-6-phosphate isomerase: B1756_05625.
- 4-Hydroxy-2-oxoglutarate <=> Glyoxylate. 4-Hydroxy-2-oxoglutarate <=> Pyruvate + Glyoxylate (R00470, EC 4.1.3.42). Catalysed by 2-dehydro-3-deoxyphosphogluconate aldolase / (4S)-4-hydroxy-2-oxoglutarate aldolase: B1756_04590.
- Nitrile <=> Ammonia. Nitrile + 2 H2O <=> Carboxylate + Ammonia (R00540, EC 3.5.5.1). Catalysed by nitrilase: B1756_18010.
- L-Asparagine <=> L-Aspartate. ATP + L-Aspartate + L-Glutamine + H2O <=> AMP + Diphosphate + L-Asparagine + L-Glutamate (R00578, EC 6.3.5.4). Catalysed by asparagine synthase (glutamine-hydrolysing): B1756_00595, B1756_09620.
- ITP <=> IDP. ITP + H2O <=> IDP + Orthophosphate (R00719, EC 3.6.1.73). Catalysed by inosine/xanthosine triphosphatase: B1756_11530.
- ITP <=> IMP. ITP + H2O <=> IMP + Diphosphate (R00720, EC 3.6.1.66). Catalysed by XTP/dITP diphosphohydrolase: B1756_10230.
- ITP <=> IDP. ATP + IDP <=> ADP + ITP (R00722, EC 2.7.4.6). Catalysed by nucleoside-diphosphate kinase: B1756_14820.
- Ethanol <=> Acetaldehyde. Ethanol + NAD+ <=> Acetaldehyde + NADH + H+ (R00754, EC 1.1.1.1). Catalysed by S-(hydroxymethyl)glutathione dehydrogenase / alcohol dehydrogenase: B1756_02630.
- D-Ribose <=> D-Ribose 5-phosphate. ATP + D-Ribose <=> ADP + D-Ribose 5-phosphate (R01051, EC 2.7.1.15). Catalysed by ribokinase: B1756_11910.
- ADP-ribose <=> D-Ribose 5-phosphate. ADP-ribose + H2O <=> AMP + D-Ribose 5-phosphate (R01054, EC 3.6.1.13, 3.6.1.-). Catalysed by ADP-ribose diphosphatase: B1756_02635, B1756_06810, B1756_09750.
- Butanal <=> Butanoyl-CoA. Butanal + CoA + NAD+ <=> Butanoyl-CoA + NADH + H+ (R01172, EC 1.2.1.10). Catalysed by acetaldehyde dehydrogenase: B1756_14025, B1756_15950.
- O-Acetyl-L-homoserine <=> L-Homocysteine. O-Acetyl-L-homoserine + Hydrogen sulfide <=> L-Homocysteine + Acetate (R01287, EC 2.5.1.49). Catalysed by O-acetylhomoserine (thiol)-lyase: B1756_08920, B1756_17545.
- D-Xylose <=> D-Xylonolactone. D-Xylose + NAD+ <=> D-Xylonolactone + NADH + H+ (R01429, EC 1.1.1.121, 1.1.1.175). Catalysed by D-xylose 1-dehydrogenase (NADP+, D-xylono-1,5-lactone-forming): B1756_07875.
- D-Xylose <=> D-Xylonolactone. D-Xylose + NADP+ <=> D-Xylonolactone + NADPH + H+ (R01430, EC 1.1.1.179). Catalysed by D-xylose 1-dehydrogenase (NADP+, D-xylono-1,5-lactone-forming): B1756_07875.
- Cob(I)alamin <=> Cobamide coenzyme. ATP + Cob(I)alamin <=> Triphosphate + Cobamide coenzyme (R01492, EC 2.5.1.17). Catalysed by cob(I)alamin adenosyltransferase: B1756_16990; cob(I)alamin adenosyltransferase: B1756_02250.
- Deoxycytidine <=> dCMP. dCMP + H2O <=> Deoxycytidine + Orthophosphate (R01664, EC 3.1.3.5, 3.1.3.-). Catalysed by 5'/3'-nucleotidase: B1756_16555, B1756_18410; pyrimidine 5'-nucleotidase: B1756_11625.
- (R)-S-Lactoylglutathione <=> (R)-Lactate. (R)-S-Lactoylglutathione + H2O <=> Glutathione + (R)-Lactate (R01736, EC 3.1.2.6). Catalysed by hydroxyacylglutathione hydrolase: B1756_00675, B1756_04240, B1756_12960.
- O-Acetyl-L-homoserine <=> L-Homoserine. Acetyl-CoA + L-Homoserine <=> CoA + O-Acetyl-L-homoserine (R01776, EC 2.3.1.31). Catalysed by homoserine O-acetyltransferase/O-succinyltransferase: B1756_08915.
- O-Acetyl-L-homoserine <=> L-Homocysteine. O-Acetyl-L-homoserine + Thiosulfate + Thioredoxin + H+ <=> L-Homocysteine + Sulfite + Thioredoxin disulfide + Acetate (R02026). Catalysed by O-acetylhomoserine (thiol)-lyase: B1756_08920, B1756_17545.
- Imidazole-4-acetaldehyde <=> Imidazole-4-acetate. Imidazole-4-acetaldehyde + NAD+ + H2O <=> Imidazole-4-acetate + NADH + H+ (R04065, EC 1.2.1.3). Catalysed by aldehyde dehydrogenase (NAD+): B1756_02610, B1756_07100, B1756_14040, B1756_15975, B1756_18505.
- Nicotinamide-beta-riboside <=> Nicotinamide D-ribonucleotide. Nicotinamide D-ribonucleotide + H2O <=> Nicotinamide-beta-riboside + Orthophosphate (R02323, EC 3.1.3.5). Catalysed by 5'/3'-nucleotidase: B1756_16555, B1756_18410.
- Nicotinamide D-ribonucleotide <=> NAD+. ATP + Nicotinamide D-ribonucleotide <=> Diphosphate + NAD+ (R00137, EC 2.7.7.1). Catalysed by nicotinamide-nucleotide adenylyltransferase: B1756_11645.
- Nicotinamide D-ribonucleotide <=> Nicotinate D-ribonucleotide. Nicotinamide D-ribonucleotide + H2O <=> Nicotinate D-ribonucleotide + Ammonia (R02322, EC 3.5.1.42). Catalysed by nicotinamide-nucleotide amidase: B1756_16385.
- L-Rhamnonate <=> 2-Dehydro-3-deoxy-L-rhamnonate. L-Rhamnonate <=> 2-Dehydro-3-deoxy-L-rhamnonate + H2O (R03774, EC 4.2.1.90). Catalysed by L-rhamnonate dehydratase: B1756_15680.
- Deoxycytidine <=> Deoxyuridine. Deoxycytidine + H2O <=> Deoxyuridine + Ammonia (R02485, EC 3.5.4.5). Catalysed by cytidine deaminase: B1756_01220.
- Deoxyuridine <=> dUMP. dUMP + H2O <=> Deoxyuridine + Orthophosphate (R02102, EC 3.1.3.5, 3.1.3.-). Catalysed by 5'/3'-nucleotidase: B1756_16555, B1756_18410; pyrimidine 5'-nucleotidase: B1756_11625.
- Deoxyuridine <=> Uracil. Deoxyuridine + Orthophosphate <=> Uracil + 2-Deoxy-D-ribose 1-phosphate (R02484, EC 2.4.2.3). Catalysed by uridine phosphorylase: B1756_01205.
- (R)-S-Lactoylglutathione <=> Methylglyoxal. (R)-S-Lactoylglutathione <=> Glutathione + Methylglyoxal (R02530, EC 4.4.1.5). Catalysed by lactoylglutathione lyase: B1756_01610, B1756_14015, B1756_15940.
- beta-D-Fructose 6-phosphate <=> alpha-D-Glucose 6-phosphate. alpha-D-Glucose 6-phosphate <=> beta-D-Fructose 6-phosphate (R02740, EC 5.3.1.9). Catalysed by glucose-6-phosphate isomerase: B1756_05625.
- 2-Deoxy-D-ribose 1-phosphate <=> 2-Deoxy-D-ribose 5-phosphate (R02749, EC 5.4.2.7). Catalysed by phosphopentomutase: B1756_01225.
- 2-Deoxy-D-ribose 5-phosphate <=> D-Glyceraldehyde 3-phosphate. 2-Deoxy-D-ribose 5-phosphate <=> D-Glyceraldehyde 3-phosphate + Acetaldehyde (R01066, EC 4.1.2.4). Catalysed by deoxyribose-phosphate aldolase: B1756_00195.
- 2-Deoxy-D-ribose 5-phosphate <=> Deoxyribose. 2-Deoxy-D-ribose 5-phosphate + ADP <=> Deoxyribose + ATP (R02750, EC 2.7.1.15). Catalysed by ribokinase: B1756_11910.
- 3-Oxoacyl-[acyl-carrier protein] <=> (3R)-3-Hydroxyacyl-[acyl-carrier protein]. (3R)-3-Hydroxyacyl-[acyl-carrier protein] + NADP+ <=> 3-Oxoacyl-[acyl-carrier protein] + NADPH + H+ (R02767, EC 1.1.1.100). Catalysed by 3-oxoacyl-[acyl-carrier protein] reductase: B1756_00735, B1756_01255, B1756_10385, B1756_11425, B1756_16775, B1756_17650, B1756_18080.
- XTP <=> Xanthosine 5'-phosphate. XTP + H2O <=> Xanthosine 5'-phosphate + Diphosphate (R02720, EC 3.6.1.66). Catalysed by XTP/dITP diphosphohydrolase: B1756_10230.
- Reduced coenzyme F420 <=> Coenzyme F420. Coenzyme F420 + Hydrogen <=> Reduced coenzyme F420 (R03025, EC 1.12.98.1). Catalysed by coenzyme F420 hydrogenase subunit beta: B1756_07615.
- 4-Trimethylammoniobutanal <=> 4-Trimethylammoniobutanoate. 4-Trimethylammoniobutanal + NAD+ + H2O <=> 4-Trimethylammoniobutanoate + NADH + H+ (R03283, EC 1.2.1.3). Catalysed by aldehyde dehydrogenase (NAD+): B1756_02610, B1756_07100, B1756_14040, B1756_15975, B1756_18505.
- 3'-AMP <=> Adenosine. 3'-AMP + H2O <=> Adenosine + Orthophosphate (R01562, EC 3.1.3.6). Catalysed by 5'/3'-nucleotidase: B1756_16555, B1756_18410.
- 3'-UMP <=> Uridine. 3'-UMP + H2O <=> Uridine + Orthophosphate (R01877, EC 3.1.3.6). Catalysed by 5'/3'-nucleotidase: B1756_16555, B1756_18410.
- Carbamate <=> Carbamoyl phosphate. ATP + Carbamate <=> ADP + Carbamoyl phosphate (R01395, EC 6.3.5.5). Catalysed by carbamoyl-phosphate synthase large subunit: B1756_14720; carbamoyl-phosphate synthase small subunit: B1756_05185.
- L-Selenocysteine <=> L-Alanine + Hydrogen selenide. L-Selenocysteine + Reduced acceptor <=> Hydrogen selenide + L-Alanine + Acceptor (R03599, EC 4.4.1.16). Catalysed by cysteine desulfurase / selenocysteine lyase: B1756_04680, B1756_10315.
- Glutaminyl-tRNA <=> L-Glutamyl-tRNA(Gln). Glutaminyl-tRNA + L-Glutamate + Orthophosphate + ADP <=> L-Glutamyl-tRNA(Gln) + L-Glutamine + ATP + H2O (R03905, EC 6.3.5.7). Catalysed by aspartyl-tRNA(Asn)/glutamyl-tRNA(Gln) amidotransferase subunit A: B1756_18575; aspartyl-tRNA(Asn)/glutamyl-tRNA(Gln) amidotransferase subunit B: B1756_05065; aspartyl-tRNA(Asn)/glutamyl-tRNA(Gln) amidotransferase subunit C: B1756_18570; glutamyl-tRNA(Gln) amidotransferase subunit E: B1756_18945; glutamyl-tRNA(Gln) amidotransferase subunit D: B1756_11695.
- 3'-CMP <=> Cytidine. 3'-CMP + H2O <=> Cytidine + Orthophosphate (R02370, EC 3.1.3.6). Catalysed by 5'/3'-nucleotidase: B1756_16555, B1756_18410.
- 2-Hydroxyglutarate <=> 2-Hydroxyglutaryl-CoA. Acetyl-CoA + 2-Hydroxyglutarate <=> Acetate + 2-Hydroxyglutaryl-CoA (R04000, EC 2.8.3.12). Catalysed by glutaconate CoA-transferase, subunit A: B1756_07210; glutaconate CoA-transferase, subunit B: B1756_07215.
- 2-Methylbut-2-enoyl-CoA <=> (S)-2-Methylbutanoyl-CoA. (S)-2-Methylbutanoyl-CoA + Acceptor <=> 2-Methylbut-2-enoyl-CoA + Reduced acceptor (R03172, EC 1.3.8.7). Catalysed by acyl-CoA dehydrogenase: B1756_01625, B1756_11345, B1756_11445, B1756_13445, B1756_14145.
- 4-Hydroxyphenylethanol <=> 4-Hydroxyphenylacetaldehyde. 4-Hydroxyphenylethanol + NAD+ <=> 4-Hydroxyphenylacetaldehyde + NADH + H+ (R04304, EC 1.1.1.90). Catalysed by aryl-alcohol dehydrogenase: B1756_10005.
- 3-(3-Hydroxyphenyl)propanoic acid <=> 3-(2,3-Dihydroxyphenyl)propanoate. 3-(3-Hydroxyphenyl)propanoic acid + Oxygen + NADH + H+ <=> 3-(2,3-Dihydroxyphenyl)propanoate + H2O + NAD+ (R06786, EC 1.14.13.127). Catalysed by 3-(3-hydroxy-phenyl)propionate hydroxylase: B1756_12920.
- 5-Hydroxyindoleacetaldehyde <=> 5-Hydroxyindoleacetate. 5-Hydroxyindoleacetaldehyde + NAD+ + H2O <=> 5-Hydroxyindoleacetate + H+ + NADH (R04903, EC 1.2.1.3). Catalysed by aldehyde dehydrogenase (NAD+): B1756_02610, B1756_07100, B1756_14040, B1756_15975, B1756_18505.
- Selenohomocysteine <=> L-Selenomethionine. Selenohomocysteine + 5-Methyltetrahydropteroyltri-L-glutamate <=> L-Selenomethionine + Tetrahydropteroyltri-L-glutamate (R09365, EC 2.1.1.14). Catalysed by 5-methyltetrahydropteroyltriglutamate--homocysteine methyltransferase: B1756_13665, B1756_13670.
- L-Selenomethionine <=> Selenomethionyl-tRNA(Met). ATP + L-Selenomethionine + tRNA(Met) <=> AMP + Diphosphate + Selenomethionyl-tRNA(Met) (R04773, EC 6.1.1.10). Catalysed by methionyl-tRNA synthetase: B1756_06500.
- Guanosine 3'-phosphate <=> Guanosine. Guanosine 3'-phosphate + H2O <=> Guanosine + Orthophosphate (R02148, EC 3.1.3.6). Catalysed by 5'/3'-nucleotidase: B1756_16555, B1756_18410.
- trans-3-Chloroacrylic acid <=> trans-3-Chloroallyl aldehyde. trans-3-Chloroallyl aldehyde + H2O <=> trans-3-Chloroacrylic acid + 2 H+ (R05237, EC 1.2.1.3). Catalysed by aldehyde dehydrogenase (NAD+): B1756_02610, B1756_07100, B1756_14040, B1756_15975, B1756_18505.
- trans-3-Chloroallyl aldehyde <=> trans-3-Chloro-2-propene-1-ol. trans-3-Chloro-2-propene-1-ol + NAD+ <=> trans-3-Chloroallyl aldehyde + NADH + H+ (R05233, EC 1.1.1.1). Catalysed by S-(hydroxymethyl)glutathione dehydrogenase / alcohol dehydrogenase: B1756_02630.
- cis-3-Chloroacrylic acid <=> cis-3-Chloroallyl aldehyde. cis-3-Chloroallyl aldehyde + H2O <=> cis-3-Chloroacrylic acid + 2 H+ (R05238, EC 1.2.1.3). Catalysed by aldehyde dehydrogenase (NAD+): B1756_02610, B1756_07100, B1756_14040, B1756_15975, B1756_18505.
- cis-3-Chloroallyl aldehyde <=> cis-3-Chloro-2-propene-1-ol. cis-3-Chloro-2-propene-1-ol + NAD+ <=> cis-3-Chloroallyl aldehyde + NADH + H+ (R05234, EC 1.1.1.1). Catalysed by S-(hydroxymethyl)glutathione dehydrogenase / alcohol dehydrogenase: B1756_02630.
- Chloroacetic acid <=> Chloroacetaldehyde. Chloroacetaldehyde + NAD+ + H2O <=> Chloroacetic acid + NADH + H+ (R05286, EC 1.2.1.3). Catalysed by aldehyde dehydrogenase (NAD+): B1756_02610, B1756_07100, B1756_14040, B1756_15975, B1756_18505.
- Cobalt-precorrin 3 <=> Cobalt-precorrin 4. Cobalt-precorrin 3 + S-Adenosyl-L-methionine <=> Cobalt-precorrin 4 + S-Adenosyl-L-homocysteine (R05809, EC 2.1.1.131). Catalysed by precorrin-3B C17-methyltransferase / cobalt-factor III methyltransferase: B1756_11715, B1756_11720.
- (R)-Lipoate <=> Lipoyl-AMP. ATP + (R)-Lipoate <=> Diphosphate + Lipoyl-AMP (R07770, EC 6.3.1.20). Catalysed by lipoate---protein ligase: B1756_13575.
- Propan-2-ol <=> Acetone. Propan-2-ol + NAD+ <=> Acetone + NADH + H+ (R10703, EC 1.1.1.-). Catalysed by NAD+-dependent secondary alcohol dehydrogenase Adh1: B1756_08310.
- (S)-2-Aminobutanoate <=> 2-Oxobutanoate. (S)-2-Aminobutanoate + 2-Oxoglutarate <=> 2-Oxobutanoate + L-Glutamate (R10991, EC 2.6.1.42). Catalysed by branched-chain amino acid aminotransferase: B1756_05325, B1756_13195.
- (R)-Lipoate <=> Enzyme N6-(lipoyl)lysine. ATP + (R)-Lipoate + [Lipoyl-carrier protein]-L-lysine <=> Protein N6-(lipoyl)lysine + AMP + Diphosphate (R11143, EC 6.3.1.20). Catalysed by lipoate---protein ligase: B1756_13575.
- (R)-Lipoate <=> Lipoylprotein. ATP + (R)-Lipoate + Glycine cleavage system H <=> Lipoylprotein + AMP + Diphosphate (R12433, EC 6.3.1.20). Catalysed by lipoate---protein ligase: B1756_13575.
- Dihydrolipoate <=> Dihydrolipoyl-AMP. ATP + Dihydrolipoate <=> Dihydrolipoyl-AMP + Diphosphate (R12434). Catalysed by lipoate---protein ligase: B1756_13575.

Other genes on the map
- B1756_10045: ATP synthase archaeal subunit H [K02107]
- B1756_10075: ATP synthase subunit A [K02117; EC 7.1.2.2, 7.2.2.1]
- B1756_10080: ATP synthase subunit B [K02118]
- B1756_10065: ATP synthase A1 subunit C [K02119]
- B1756_10110: V-type ATP synthase subunit D [K02120]
- B1756_10060: V-type ATP synthase subunit E [K02121]
- B1756_10070: V-type ATP synthase subunit F [K02122]
- B1756_10050: V-type ATP synthase subunit I [K02123]
- B1756_10055: hypothetical protein [K02124]
- B1756_06005: cytochrome C oxidase subunit I [K02274; EC 7.1.1.9]
- B1756_15725: cytochrome C oxidase subunit I [K02274; EC 7.1.1.9]
- B1756_00750: cytochrome c oxidase subunit II [K02275; EC 7.1.1.9]
- B1756_06010: cytochrome C oxidase subunit II [K02275; EC 7.1.1.9]
- B1756_15720: cytochrome C oxidase subunit II [K02275; EC 7.1.1.9]
- B1756_07225: (2Fe-2S)-binding protein [K02639]
- B1756_18045: ferredoxin [K02639]
- B1756_00785: NADH dehydrogenase [K03885; EC 1.6.5.9]
- B1756_18015: NADH dehydrogenase [K03885; EC 1.6.5.9]
- B1756_00745: cytochrome C oxidase subunit I [K15408; EC 7.1.1.9]
- B1756_08820: hypothetical protein [K16937; EC 1.8.5.2]
- B1756_04595: glucose dehydrogenase [K22969; EC 1.1.1.47]

Modules complete in this genome
- Valine/isoleucine biosynthesis, pyruvate => valine / 2-oxobutanoate => isoleucine (M00019)
- Cysteine biosynthesis, serine => cysteine (M00021)
- Tryptophan biosynthesis, chorismate => tryptophan (M00023)
- C10-C20 isoprenoid biosynthesis, bacteria (M00364)
- C10-C20 isoprenoid biosynthesis, archaea (M00365)
- Histidine biosynthesis, PRPP => histidine (M00026)
- De novo purine biosynthesis, PRPP + glutamine => IMP (M00048)
- Adenine ribonucleotide biosynthesis, IMP => ADP,ATP (M00049)
- Pyrimidine ribonucleotide biosynthesis, UMP => UDP/UTP,CDP/CTP (M00052)
- Deoxyribonucleotide biosynthesis, ADP/GDP/CDP/UDP => dATP/dGTP/dCTP/dUTP (M00053)
- beta-Oxidation, acyl-CoA synthesis (M00086)
- C1-unit interconversion, prokaryotes (M00140)
- Succinate dehydrogenase, prokaryotes (M00149)
- Citrate cycle, first carbon oxidation, oxaloacetate => 2-oxoglutarate (M00010)
- Citrate cycle, second carbon oxidation, 2-oxoglutarate => oxaloacetate (M00011)
- Glyoxylate cycle (M00012)
- Glycolysis, core module involving three-carbon compounds (M00002)
- Gluconeogenesis, oxaloacetate => fructose-6P (M00003)
- PRPP biosynthesis, ribose-5P => PRPP (M00005)
- Glycolysis (Embden-Meyerhof pathway), glucose => pyruvate (M00001)
- Citrate cycle (TCA cycle, Krebs cycle) (M00009)
- Proline biosynthesis, glutamate => proline (M00015)
- Threonine biosynthesis, aspartate => homoserine => threonine (M00018)
- F420 biosynthesis, archaea (M00378)
- Methylaspartate cycle (M00740)
- Propanoyl-CoA metabolism, propanoyl-CoA => succinyl-CoA (M00741)
- Ornithine biosynthesis, mediated by LysW, glutamate => ornithine (M00763)
- Isoleucine biosynthesis, pyruvate => 2-oxobutanoate (M00535)
- Cytochrome c oxidase, prokaryotes (M00155)
- Glycine cleavage system (M00621)
- Isoleucine biosynthesis, threonine => 2-oxobutanoate => isoleucine (M00570)
- V/A-type ATPase, prokaryotes (M00159)
- Leucine biosynthesis, 2-oxoisovalerate => 2-oxoisocaproate (M00432)
- CAM (Crassulacean acid metabolism), dark (M00168)
- Pyruvate oxidation, pyruvate => acetyl-CoA (M00307)
- Semi-phosphorylative Entner-Doudoroff pathway, gluconate => glycerate-3P (M00308)
- Phosphatidylcholine (PC) biosynthesis, PE => PC (M00091)
- C5 isoprenoid biosynthesis, mevalonate pathway, archaea (M00849)
- Arginine biosynthesis, ornithine => arginine (M00844)
- Molybdenum cofactor biosynthesis, GTP => molybdenum cofactor (M00880)
- Pyrimidine deoxyribonucleotide biosynthesis, UDP => dTTP (M00938)
- Coenzyme A biosynthesis, archaea, 2-oxoisovalerate => 4-phosphopantoate => CoA (M00914)
- Pentose bisphosphate pathway (nucleoside degradation), archaea, nucleoside/NMP => 3-PGA/glycerone phosphate (M00968)
- UDP-GlcNAc biosynthesis, prokaryotes, Fru-6P => UDP-GlcNAc (M00909)
- Pyridoxal phosphate biosynthesis, R5P + glyceraldehyde-3P + glutamine => pyridoxal-P (M00916)
- Biotin biosynthesis, BioU pathway, pimeloyl-ACP/CoA => biotin (M00950)
- Thiamine biosynthesis, archaea, AIR (+ NAD+) => TMP/TPP (M00896)
- Thiamine salvage pathway, HMP/HET => TMP (M00899)
- Bacterioruberin biosynthesis, archaea, lycopene => bacterioruberin (M01041)
- UDP-ManNAcA biosynthesis, UDP-GlcNAc => UDP-ManNAcA (M01014)
- Sulfur reduction, sulfur => sulfide (M00986)

Related pathways
- Glycolysis / Gluconeogenesis; Citrate cycle (TCA cycle); Pentose phosphate pathway; Pentose and glucuronate interconversions; Fructose and mannose metabolism; Galactose metabolism; Ascorbate and aldarate metabolism; Fatty acid biosynthesis; Fatty acid degradation; Steroid biosynthesis; Ubiquinone and other terpenoid-quinone biosynthesis; Oxidative phosphorylation; Arginine biosynthesis; Purine metabolism; Pyrimidine metabolism; Alanine, aspartate and glutamate metabolism; Glycine, serine and threonine metabolism; Monobactam biosynthesis; Cysteine and methionine metabolism; Valine, leucine and isoleucine degradation; Valine, leucine and isoleucine biosynthesis; Lysine biosynthesis; Lysine degradation; Arginine and proline metabolism; Carbapenem biosynthesis; Histidine metabolism; Tyrosine metabolism; Phenylalanine metabolism; Benzoate degradation; Tryptophan metabolism; Phenylalanine, tyrosine and tryptophan biosynthesis; Novobiocin biosynthesis; beta-Alanine metabolism; Selenocompound metabolism; Cyanoamino acid metabolism; D-Amino acid metabolism; Glutathione metabolism; Starch and sucrose metabolism; Amino sugar and nucleotide sugar metabolism; Streptomycin biosynthesis; Exopolysaccharide biosynthesis; Glycerolipid metabolism; Inositol phosphate metabolism; Glycerophospholipid metabolism; alpha-Linolenic acid metabolism; Pyruvate metabolism; Dioxin degradation; Xylene degradation; Toluene degradation; Chloroalkane and chloroalkene degradation; Naphthalene degradation; Aminobenzoate degradation; Glyoxylate and dicarboxylate metabolism; Propanoate metabolism; Styrene degradation; Butanoate metabolism; C5-Branched dibasic acid metabolism; One carbon pool by folate; Methane metabolism; Carbon fixation by Calvin cycle; Other carbon fixation pathways; Thiamine metabolism; Riboflavin metabolism; Vitamin B6 metabolism; Nicotinate and nicotinamide metabolism; Pantothenate and CoA biosynthesis; Biotin metabolism; Lipoic acid metabolism; Folate biosynthesis; Porphyrin metabolism; Terpenoid backbone biosynthesis; Carotenoid biosynthesis; Pinene, camphor and geraniol degradation; Sesquiterpenoid and triterpenoid biosynthesis; Nitrogen metabolism; Sulfur metabolism; Biosynthesis of various plant secondary metabolites
